Organism: Mus musculus
Category: Metabolic

Summary:
A triglyceride (TG, triacylglycerol, TAG, or triacylglyceride) is an ester derived from glycerol and three fatty acids. Triglycerides are the main constituents of body fat in humans and other animals, as well as vegetable fat. They are also present in the blood to enable the bidirectional transference of adipose fat and blood glucose from the liver, and are a major component of human skin oils (Wikipedia). De novo biosynthesis of triglycerides is also known as the phosphatidic acid pathway, and it is mainly associated with the liver and adipose tissue. All membrane-localized enzymes are coloured dark green in the image. First, dihydroxyacetone phosphate (or glycerone phosphate) from glycolysis is used by the cytosolic enzyme glycerol-3-phosphate dehydrogenase [NAD(+)] to synthesize sn-glycerol 3-phosphate. Second, the mitochondrial outer membrane enzyme glycerol-3-phosphate acyltransferase esterifies an acyl-group to the sn-1 position of sn-glycerol 3-phosphate to form 1-acyl-sn-glycerol 3-phosphate (lysophosphatidic acid or LPA). The next three steps are localized to the endoplasmic reticulum membrane. The enzyme 1-acyl-sn-glycerol-3-phosphate acyltransferase converts LPA into phosphatidic acid (1,2-diacyl-sn-glycerol 3-phosphate) by esterifying an acyl-group to the sn-2 position of the glycerol backbone. Next, magnesium-dependent phosphatidate phosphatase catalyzes the conversion of phosphatidic acid into diacylglycerol. Last, the enzyme diacylglycerol O-acyltransferase synthesizes triacylglycerol from diacylglycerol and a fatty acyl-CoA.

Proteins:
Diacylglycerol O-acyltransferase 1 (Dgat1, Q9Z2A7); Glycerol-3-phosphate acyltransferase 1, mitochondrial (Gpam, Q61586); Phosphatidate phosphatase LPIN1 (Lpin1, Q91ZP3); 1-acyl-sn-glycerol-3-phosphate acyltransferase beta (Agpat2, Q8K3K7); Glycerol-3-phosphate dehydrogenase [NAD(+)], cytoplasmic (Gpd1, P13707)

Metabolites:
Adrenoyl-CoA; Coenzyme A; DG(16:0/20:1(11Z)/0:0); Dihydroxyacetone phosphate; Glycerol 3-phosphate; Gondoyl-CoA; Hydrogen Ion; LPA(16:0/0:0); NAD; NADH; PA(16:0/20:1(11Z)); Palmityl-CoA; Phosphate; TG(16:0/20:1(11Z)/22:4(7Z,10Z,13Z,16Z)); Water

Reactions:
1. NADH + Dihydroxyacetone phosphate + Hydrogen Ion => NAD + Glycerol 3-phosphate; catalysed by Glycerol-3-phosphate dehydrogenase [NAD(+)], cytoplasmic (Gpd1)
2. Palmityl-CoA + Glycerol 3-phosphate => Coenzyme A + LPA(16:0/0:0); catalysed by Glycerol-3-phosphate acyltransferase 1, mitochondrial (Gpam)
3. Transport: LPA(16:0/0:0) [Mitochondrial Outer Membrane] => LPA(16:0/0:0) [Endoplasmic Reticulum Membrane]
4. Gondoyl-CoA + LPA(16:0/0:0) => Coenzyme A + PA(16:0/20:1(11Z)); catalysed by 1-acyl-sn-glycerol-3-phosphate acyltransferase beta (Agpat2)
5. Water + PA(16:0/20:1(11Z)) => DG(16:0/20:1(11Z)/0:0) + Phosphate; catalysed by Phosphatidate phosphatase LPIN1 (Lpin1)
6. DG(16:0/20:1(11Z)/0:0) + Adrenoyl-CoA => Coenzyme A + TG(16:0/20:1(11Z)/22:4(7Z,10Z,13Z,16Z)); catalysed by Diacylglycerol O-acyltransferase 1 (Dgat1)

Linked pathways:
Glycolysis via Dihydroxyacetone phosphate

Pathway: De Novo Triacylglycerol Biosynthesis TG(16:0/20:1(11Z)/22:4(7Z,10Z,13Z,16Z)) (SMP0065346, PW066356)